Acyl-CoA hydrolysis in an organism that the file does not name (part 2 of 2)
Subsystem of ecMouseGEM_batch (ecModels, model), a genome-scale metabolic model of an organism that the file does not name. It holds 492 reactions and 9 genes.

reaction | equation | compartment | EC | gene rule | PMID
MA-R00324No1: (No1) | 6.1728e-07 prot_O55137 + pmet_MA-R00324 => cis-cetoleic acid + CoA + H+ | cytosol | - | Acot1 | -
MA-R00324No2: (No2) | 6.1728e-07 prot_Q9QYR9 + pmet_MA-R00324 => cis-cetoleic acid + CoA + H+ | cytosol | - | Acot2 | -
MA-R00324No3: (No3) | 6.1728e-07 prot_Q9QYR7 + pmet_MA-R00324 => cis-cetoleic acid + CoA + H+ | cytosol | - | Acot3 | -
MA-R00324No4: (No4) | 6.1728e-07 prot_Q8BWN8 + pmet_MA-R00324 => cis-cetoleic acid + CoA + H+ | cytosol | - | Acot4 | -
MA-R00324No5: (No5) | 6.1728e-07 prot_Q32Q92 + pmet_MA-R00324 => cis-cetoleic acid + CoA + H+ | cytosol | - | Acot6 | -
MA-R00324No6: (No6) | 6.1728e-07 prot_Q91V12 + pmet_MA-R00324 => cis-cetoleic acid + CoA + H+ | cytosol | - | Acot7 | -
MA-R00324No7: (No7) | 6.1728e-07 prot_Q91X34 + pmet_MA-R00324 => cis-cetoleic acid + CoA + H+ | cytosol | - | Baat | -
arm_MA-R00328: (arm) | H2O + tricosanoyl-CoA => pmet_MA-R00328 | cytosol | - | Acot1 or Acot2 or Acot3 or Acot4 or Acot6 or Acot7 or Baat | -
MA-R00328No1: (No1) | 6.1728e-07 prot_O55137 + pmet_MA-R00328 => CoA + H+ + tricosanoic acid | cytosol | - | Acot1 | -
MA-R00328No2: (No2) | 6.1728e-07 prot_Q9QYR9 + pmet_MA-R00328 => CoA + H+ + tricosanoic acid | cytosol | - | Acot2 | -
MA-R00328No3: (No3) | 6.1728e-07 prot_Q9QYR7 + pmet_MA-R00328 => CoA + H+ + tricosanoic acid | cytosol | - | Acot3 | -
MA-R00328No4: (No4) | 6.1728e-07 prot_Q8BWN8 + pmet_MA-R00328 => CoA + H+ + tricosanoic acid | cytosol | - | Acot4 | -
MA-R00328No5: (No5) | 6.1728e-07 prot_Q32Q92 + pmet_MA-R00328 => CoA + H+ + tricosanoic acid | cytosol | - | Acot6 | -
MA-R00328No6: (No6) | 6.1728e-07 prot_Q91V12 + pmet_MA-R00328 => CoA + H+ + tricosanoic acid | cytosol | - | Acot7 | -
MA-R00328No7: (No7) | 6.1728e-07 prot_Q91X34 + pmet_MA-R00328 => CoA + H+ + tricosanoic acid | cytosol | - | Baat | -
arm_MA-R00332: (arm) | H2O + tetracosanoyl-CoA => pmet_MA-R00332 | cytosol | - | Acot1 or Acot2 or Acot3 or Acot4 or Acot6 or Acot7 or Baat | -
MA-R00332No1: (No1) | 6.1728e-07 prot_O55137 + pmet_MA-R00332 => CoA + H+ + lignocerate | cytosol | - | Acot1 | -
MA-R00332No2: (No2) | 6.1728e-07 prot_Q9QYR9 + pmet_MA-R00332 => CoA + H+ + lignocerate | cytosol | - | Acot2 | -
MA-R00332No3: (No3) | 6.1728e-07 prot_Q9QYR7 + pmet_MA-R00332 => CoA + H+ + lignocerate | cytosol | - | Acot3 | -
MA-R00332No4: (No4) | 6.1728e-07 prot_Q8BWN8 + pmet_MA-R00332 => CoA + H+ + lignocerate | cytosol | - | Acot4 | -
MA-R00332No5: (No5) | 6.1728e-07 prot_Q32Q92 + pmet_MA-R00332 => CoA + H+ + lignocerate | cytosol | - | Acot6 | -
MA-R00332No6: (No6) | 6.1728e-07 prot_Q91V12 + pmet_MA-R00332 => CoA + H+ + lignocerate | cytosol | - | Acot7 | -
MA-R00332No7: (No7) | 6.1728e-07 prot_Q91X34 + pmet_MA-R00332 => CoA + H+ + lignocerate | cytosol | - | Baat | -
arm_MA-R00338: (arm) | (15Z)-tetracosenoyl-CoA + H2O => pmet_MA-R00338 | cytosol | - | Acot1 or Acot2 or Acot3 or Acot4 or Acot6 or Acot7 or Baat | -
MA-R00338No1: (No1) | 6.1728e-07 prot_O55137 + pmet_MA-R00338 => CoA + H+ + nervonic acid | cytosol | - | Acot1 | -
MA-R00338No2: (No2) | 6.1728e-07 prot_Q9QYR9 + pmet_MA-R00338 => CoA + H+ + nervonic acid | cytosol | - | Acot2 | -
MA-R00338No3: (No3) | 6.1728e-07 prot_Q9QYR7 + pmet_MA-R00338 => CoA + H+ + nervonic acid | cytosol | - | Acot3 | -
MA-R00338No4: (No4) | 6.1728e-07 prot_Q8BWN8 + pmet_MA-R00338 => CoA + H+ + nervonic acid | cytosol | - | Acot4 | -
MA-R00338No5: (No5) | 6.1728e-07 prot_Q32Q92 + pmet_MA-R00338 => CoA + H+ + nervonic acid | cytosol | - | Acot6 | -
MA-R00338No6: (No6) | 6.1728e-07 prot_Q91V12 + pmet_MA-R00338 => CoA + H+ + nervonic acid | cytosol | - | Acot7 | -
MA-R00338No7: (No7) | 6.1728e-07 prot_Q91X34 + pmet_MA-R00338 => CoA + H+ + nervonic acid | cytosol | - | Baat | -
arm_MA-R00342: (arm) | H2O + hexacosanoyl-CoA => pmet_MA-R00342 | cytosol | - | Acot1 or Acot2 or Acot3 or Acot4 or Acot6 or Acot7 or Baat | -
MA-R00342No1: (No1) | 6.1728e-07 prot_O55137 + pmet_MA-R00342 => cerotic acid + CoA + H+ | cytosol | - | Acot1 | -
MA-R00342No2: (No2) | 6.1728e-07 prot_Q9QYR9 + pmet_MA-R00342 => cerotic acid + CoA + H+ | cytosol | - | Acot2 | -
MA-R00342No3: (No3) | 6.1728e-07 prot_Q9QYR7 + pmet_MA-R00342 => cerotic acid + CoA + H+ | cytosol | - | Acot3 | -
MA-R00342No4: (No4) | 6.1728e-07 prot_Q8BWN8 + pmet_MA-R00342 => cerotic acid + CoA + H+ | cytosol | - | Acot4 | -
MA-R00342No5: (No5) | 6.1728e-07 prot_Q32Q92 + pmet_MA-R00342 => cerotic acid + CoA + H+ | cytosol | - | Acot6 | -
MA-R00342No6: (No6) | 6.1728e-07 prot_Q91V12 + pmet_MA-R00342 => cerotic acid + CoA + H+ | cytosol | - | Acot7 | -
MA-R00342No7: (No7) | 6.1728e-07 prot_Q91X34 + pmet_MA-R00342 => cerotic acid + CoA + H+ | cytosol | - | Baat | -
arm_MA-R00346: (arm) | H2O + hexacosenoyl-CoA => pmet_MA-R00346 | cytosol | - | Acot1 or Acot2 or Acot3 or Acot4 or Acot6 or Acot7 or Baat | -
MA-R00346No1: (No1) | 6.1728e-07 prot_O55137 + pmet_MA-R00346 => CoA + H+ + ximenic acid | cytosol | - | Acot1 | -
MA-R00346No2: (No2) | 6.1728e-07 prot_Q9QYR9 + pmet_MA-R00346 => CoA + H+ + ximenic acid | cytosol | - | Acot2 | -
MA-R00346No3: (No3) | 6.1728e-07 prot_Q9QYR7 + pmet_MA-R00346 => CoA + H+ + ximenic acid | cytosol | - | Acot3 | -
MA-R00346No4: (No4) | 6.1728e-07 prot_Q8BWN8 + pmet_MA-R00346 => CoA + H+ + ximenic acid | cytosol | - | Acot4 | -
MA-R00346No5: (No5) | 6.1728e-07 prot_Q32Q92 + pmet_MA-R00346 => CoA + H+ + ximenic acid | cytosol | - | Acot6 | -
MA-R00346No6: (No6) | 6.1728e-07 prot_Q91V12 + pmet_MA-R00346 => CoA + H+ + ximenic acid | cytosol | - | Acot7 | -
MA-R00346No7: (No7) | 6.1728e-07 prot_Q91X34 + pmet_MA-R00346 => CoA + H+ + ximenic acid | cytosol | - | Baat | -
arm_MA-R00350: (arm) | H2O + linolenoyl-CoA => pmet_MA-R00350 | cytosol | - | Acot1 or Acot2 or Acot3 or Acot4 or Acot6 or Acot7 or Baat | -
MA-R00350No1: (No1) | 2.0886e-05 prot_O55137 + pmet_MA-R00350 => CoA + H+ + linolenate | cytosol | - | Acot1 | -
MA-R00350No2: (No2) | 2.0886e-05 prot_Q9QYR9 + pmet_MA-R00350 => CoA + H+ + linolenate | cytosol | - | Acot2 | -
MA-R00350No3: (No3) | 2.0886e-05 prot_Q9QYR7 + pmet_MA-R00350 => CoA + H+ + linolenate | cytosol | - | Acot3 | -
MA-R00350No4: (No4) | 2.0886e-05 prot_Q8BWN8 + pmet_MA-R00350 => CoA + H+ + linolenate | cytosol | - | Acot4 | -
MA-R00350No5: (No5) | 2.0886e-05 prot_Q32Q92 + pmet_MA-R00350 => CoA + H+ + linolenate | cytosol | - | Acot6 | -
MA-R00350No6: (No6) | 2.0886e-05 prot_Q91V12 + pmet_MA-R00350 => CoA + H+ + linolenate | cytosol | - | Acot7 | -
MA-R00350No7: (No7) | 2.0886e-05 prot_Q91X34 + pmet_MA-R00350 => CoA + H+ + linolenate | cytosol | - | Baat | -
arm_MA-R00354: (arm) | (6Z,9Z,12Z,15Z)-octadecatetraenoyl-CoA + H2O => pmet_MA-R00354 | cytosol | - | Acot1 or Acot2 or Acot3 or Acot4 or Acot6 or Acot7 or Baat | -
MA-R00354No1: (No1) | 6.1728e-07 prot_O55137 + pmet_MA-R00354 => CoA + H+ + stearidonic acid | cytosol | - | Acot1 | -
MA-R00354No2: (No2) | 6.1728e-07 prot_Q9QYR9 + pmet_MA-R00354 => CoA + H+ + stearidonic acid | cytosol | - | Acot2 | -
MA-R00354No3: (No3) | 6.1728e-07 prot_Q9QYR7 + pmet_MA-R00354 => CoA + H+ + stearidonic acid | cytosol | - | Acot3 | -
MA-R00354No4: (No4) | 6.1728e-07 prot_Q8BWN8 + pmet_MA-R00354 => CoA + H+ + stearidonic acid | cytosol | - | Acot4 | -
MA-R00354No5: (No5) | 6.1728e-07 prot_Q32Q92 + pmet_MA-R00354 => CoA + H+ + stearidonic acid | cytosol | - | Acot6 | -
MA-R00354No6: (No6) | 6.1728e-07 prot_Q91V12 + pmet_MA-R00354 => CoA + H+ + stearidonic acid | cytosol | - | Acot7 | -
MA-R00354No7: (No7) | 6.1728e-07 prot_Q91X34 + pmet_MA-R00354 => CoA + H+ + stearidonic acid | cytosol | - | Baat | -
arm_MA-R00358: (arm) | (8Z,11Z,14Z,17Z)-eicosatetraenoyl-CoA + H2O => pmet_MA-R00358 | cytosol | - | Acot1 or Acot2 or Acot3 or Acot4 or Acot6 or Acot7 or Baat | -
MA-R00358No1: (No1) | 6.1728e-07 prot_O55137 + pmet_MA-R00358 => CoA + H+ + omega-3-arachidonic acid | cytosol | - | Acot1 | -
MA-R00358No2: (No2) | 6.1728e-07 prot_Q9QYR9 + pmet_MA-R00358 => CoA + H+ + omega-3-arachidonic acid | cytosol | - | Acot2 | -
MA-R00358No3: (No3) | 6.1728e-07 prot_Q9QYR7 + pmet_MA-R00358 => CoA + H+ + omega-3-arachidonic acid | cytosol | - | Acot3 | -
MA-R00358No4: (No4) | 6.1728e-07 prot_Q8BWN8 + pmet_MA-R00358 => CoA + H+ + omega-3-arachidonic acid | cytosol | - | Acot4 | -
MA-R00358No5: (No5) | 6.1728e-07 prot_Q32Q92 + pmet_MA-R00358 => CoA + H+ + omega-3-arachidonic acid | cytosol | - | Acot6 | -
MA-R00358No6: (No6) | 6.1728e-07 prot_Q91V12 + pmet_MA-R00358 => CoA + H+ + omega-3-arachidonic acid | cytosol | - | Acot7 | -
MA-R00358No7: (No7) | 6.1728e-07 prot_Q91X34 + pmet_MA-R00358 => CoA + H+ + omega-3-arachidonic acid | cytosol | - | Baat | -
arm_MA-R00362: (arm) | (5Z,8Z,11Z,14Z,17Z)-eicosapentaenoyl-CoA + H2O => pmet_MA-R00362 | cytosol | - | Acot1 or Acot2 or Acot3 or Acot4 or Acot6 or Acot7 or Baat | -
MA-R00362No1: (No1) | 6.1728e-07 prot_O55137 + pmet_MA-R00362 => CoA + EPA + H+ | cytosol | - | Acot1 | -
MA-R00362No2: (No2) | 6.1728e-07 prot_Q9QYR9 + pmet_MA-R00362 => CoA + EPA + H+ | cytosol | - | Acot2 | -
MA-R00362No3: (No3) | 6.1728e-07 prot_Q9QYR7 + pmet_MA-R00362 => CoA + EPA + H+ | cytosol | - | Acot3 | -
MA-R00362No4: (No4) | 6.1728e-07 prot_Q8BWN8 + pmet_MA-R00362 => CoA + EPA + H+ | cytosol | - | Acot4 | -
MA-R00362No5: (No5) | 6.1728e-07 prot_Q32Q92 + pmet_MA-R00362 => CoA + EPA + H+ | cytosol | - | Acot6 | -
MA-R00362No6: (No6) | 6.1728e-07 prot_Q91V12 + pmet_MA-R00362 => CoA + EPA + H+ | cytosol | - | Acot7 | -
MA-R00362No7: (No7) | 6.1728e-07 prot_Q91X34 + pmet_MA-R00362 => CoA + EPA + H+ | cytosol | - | Baat | -
arm_MA-R00366: (arm) | (7Z,10Z,13Z,16Z,19Z)-docosapentaenoyl-CoA + H2O => pmet_MA-R00366 | cytosol | - | Acot1 or Acot2 or Acot3 or Acot4 or Acot6 or Acot7 or Baat | -
MA-R00366No1: (No1) | 6.1728e-07 prot_O55137 + pmet_MA-R00366 => CoA + DPA + H+ | cytosol | - | Acot1 | -
MA-R00366No2: (No2) | 6.1728e-07 prot_Q9QYR9 + pmet_MA-R00366 => CoA + DPA + H+ | cytosol | - | Acot2 | -
MA-R00366No3: (No3) | 6.1728e-07 prot_Q9QYR7 + pmet_MA-R00366 => CoA + DPA + H+ | cytosol | - | Acot3 | -
MA-R00366No4: (No4) | 6.1728e-07 prot_Q8BWN8 + pmet_MA-R00366 => CoA + DPA + H+ | cytosol | - | Acot4 | -
MA-R00366No5: (No5) | 6.1728e-07 prot_Q32Q92 + pmet_MA-R00366 => CoA + DPA + H+ | cytosol | - | Acot6 | -
MA-R00366No6: (No6) | 6.1728e-07 prot_Q91V12 + pmet_MA-R00366 => CoA + DPA + H+ | cytosol | - | Acot7 | -
MA-R00366No7: (No7) | 6.1728e-07 prot_Q91X34 + pmet_MA-R00366 => CoA + DPA + H+ | cytosol | - | Baat | -
arm_MA-R00370: (arm) | (9Z,12Z,15Z,18Z,21Z)-tetracosapentaenoyl-CoA + H2O => pmet_MA-R00370 | cytosol | - | Acot1 or Acot2 or Acot3 or Acot4 or Acot6 or Acot7 or Baat | -
MA-R00370No1: (No1) | 6.1728e-07 prot_O55137 + pmet_MA-R00370 => (9Z,12Z,15Z,18Z,21Z)-TPA + CoA + H+ | cytosol | - | Acot1 | -
MA-R00370No2: (No2) | 6.1728e-07 prot_Q9QYR9 + pmet_MA-R00370 => (9Z,12Z,15Z,18Z,21Z)-TPA + CoA + H+ | cytosol | - | Acot2 | -
MA-R00370No3: (No3) | 6.1728e-07 prot_Q9QYR7 + pmet_MA-R00370 => (9Z,12Z,15Z,18Z,21Z)-TPA + CoA + H+ | cytosol | - | Acot3 | -
MA-R00370No4: (No4) | 6.1728e-07 prot_Q8BWN8 + pmet_MA-R00370 => (9Z,12Z,15Z,18Z,21Z)-TPA + CoA + H+ | cytosol | - | Acot4 | -
MA-R00370No5: (No5) | 6.1728e-07 prot_Q32Q92 + pmet_MA-R00370 => (9Z,12Z,15Z,18Z,21Z)-TPA + CoA + H+ | cytosol | - | Acot6 | -
MA-R00370No6: (No6) | 6.1728e-07 prot_Q91V12 + pmet_MA-R00370 => (9Z,12Z,15Z,18Z,21Z)-TPA + CoA + H+ | cytosol | - | Acot7 | -
MA-R00370No7: (No7) | 6.1728e-07 prot_Q91X34 + pmet_MA-R00370 => (9Z,12Z,15Z,18Z,21Z)-TPA + CoA + H+ | cytosol | - | Baat | -
arm_MA-R00374: (arm) | (6Z,9Z,12Z,15Z,18Z,21Z)-tetracosahexaenoyl-CoA + H2O => pmet_MA-R00374 | cytosol | - | Acot1 or Acot2 or Acot3 or Acot4 or Acot6 or Acot7 or Baat | -
MA-R00374No1: (No1) | 6.1728e-07 prot_O55137 + pmet_MA-R00374 => (6Z,9Z,12Z,15Z,18Z,21Z)-THA + CoA + H+ | cytosol | - | Acot1 | -
MA-R00374No2: (No2) | 6.1728e-07 prot_Q9QYR9 + pmet_MA-R00374 => (6Z,9Z,12Z,15Z,18Z,21Z)-THA + CoA + H+ | cytosol | - | Acot2 | -
MA-R00374No3: (No3) | 6.1728e-07 prot_Q9QYR7 + pmet_MA-R00374 => (6Z,9Z,12Z,15Z,18Z,21Z)-THA + CoA + H+ | cytosol | - | Acot3 | -
MA-R00374No4: (No4) | 6.1728e-07 prot_Q8BWN8 + pmet_MA-R00374 => (6Z,9Z,12Z,15Z,18Z,21Z)-THA + CoA + H+ | cytosol | - | Acot4 | -
MA-R00374No5: (No5) | 6.1728e-07 prot_Q32Q92 + pmet_MA-R00374 => (6Z,9Z,12Z,15Z,18Z,21Z)-THA + CoA + H+ | cytosol | - | Acot6 | -
MA-R00374No6: (No6) | 6.1728e-07 prot_Q91V12 + pmet_MA-R00374 => (6Z,9Z,12Z,15Z,18Z,21Z)-THA + CoA + H+ | cytosol | - | Acot7 | -
MA-R00374No7: (No7) | 6.1728e-07 prot_Q91X34 + pmet_MA-R00374 => (6Z,9Z,12Z,15Z,18Z,21Z)-THA + CoA + H+ | cytosol | - | Baat | -
arm_MA-R00378: (arm) | (4Z,7Z,10Z,13Z,16Z,19Z)-docosahexaenoyl-CoA + H2O => pmet_MA-R00378 | cytosol | - | Acot1 or Acot2 or Acot3 or Acot4 or Acot6 or Acot7 or Baat | -
MA-R00378No1: (No1) | 6.1728e-07 prot_O55137 + pmet_MA-R00378 => CoA + DHA + H+ | cytosol | - | Acot1 | -
MA-R00378No2: (No2) | 6.1728e-07 prot_Q9QYR9 + pmet_MA-R00378 => CoA + DHA + H+ | cytosol | - | Acot2 | -
MA-R00378No3: (No3) | 6.1728e-07 prot_Q9QYR7 + pmet_MA-R00378 => CoA + DHA + H+ | cytosol | - | Acot3 | -
MA-R00378No4: (No4) | 6.1728e-07 prot_Q8BWN8 + pmet_MA-R00378 => CoA + DHA + H+ | cytosol | - | Acot4 | -
MA-R00378No5: (No5) | 6.1728e-07 prot_Q32Q92 + pmet_MA-R00378 => CoA + DHA + H+ | cytosol | - | Acot6 | -
MA-R00378No6: (No6) | 6.1728e-07 prot_Q91V12 + pmet_MA-R00378 => CoA + DHA + H+ | cytosol | - | Acot7 | -
MA-R00378No7: (No7) | 6.1728e-07 prot_Q91X34 + pmet_MA-R00378 => CoA + DHA + H+ | cytosol | - | Baat | -
arm_MA-R00382: (arm) | (11Z,14Z,17Z)-eicosatrienoyl-CoA + H2O => pmet_MA-R00382 | cytosol | - | Acot1 or Acot2 or Acot3 or Acot4 or Acot6 or Acot7 or Baat | -
MA-R00382No1: (No1) | 6.1728e-07 prot_O55137 + pmet_MA-R00382 => (11Z,14Z,17Z)-eicosatrienoic acid + CoA + H+ | cytosol | - | Acot1 | -
MA-R00382No2: (No2) | 6.1728e-07 prot_Q9QYR9 + pmet_MA-R00382 => (11Z,14Z,17Z)-eicosatrienoic acid + CoA + H+ | cytosol | - | Acot2 | -
MA-R00382No3: (No3) | 6.1728e-07 prot_Q9QYR7 + pmet_MA-R00382 => (11Z,14Z,17Z)-eicosatrienoic acid + CoA + H+ | cytosol | - | Acot3 | -
MA-R00382No4: (No4) | 6.1728e-07 prot_Q8BWN8 + pmet_MA-R00382 => (11Z,14Z,17Z)-eicosatrienoic acid + CoA + H+ | cytosol | - | Acot4 | -
MA-R00382No5: (No5) | 6.1728e-07 prot_Q32Q92 + pmet_MA-R00382 => (11Z,14Z,17Z)-eicosatrienoic acid + CoA + H+ | cytosol | - | Acot6 | -
MA-R00382No6: (No6) | 6.1728e-07 prot_Q91V12 + pmet_MA-R00382 => (11Z,14Z,17Z)-eicosatrienoic acid + CoA + H+ | cytosol | - | Acot7 | -
MA-R00382No7: (No7) | 6.1728e-07 prot_Q91X34 + pmet_MA-R00382 => (11Z,14Z,17Z)-eicosatrienoic acid + CoA + H+ | cytosol | - | Baat | -
arm_MA-R00386: (arm) | 13,16,19-docosatrienoyl-CoA + H2O => pmet_MA-R00386 | cytosol | - | Acot1 or Acot2 or Acot3 or Acot4 or Acot6 or Acot7 or Baat | -
MA-R00386No1: (No1) | 6.1728e-07 prot_O55137 + pmet_MA-R00386 => 13,16,19-docosatrienoic acid + CoA + H+ | cytosol | - | Acot1 | -
MA-R00386No2: (No2) | 6.1728e-07 prot_Q9QYR9 + pmet_MA-R00386 => 13,16,19-docosatrienoic acid + CoA + H+ | cytosol | - | Acot2 | -
MA-R00386No3: (No3) | 6.1728e-07 prot_Q9QYR7 + pmet_MA-R00386 => 13,16,19-docosatrienoic acid + CoA + H+ | cytosol | - | Acot3 | -
MA-R00386No4: (No4) | 6.1728e-07 prot_Q8BWN8 + pmet_MA-R00386 => 13,16,19-docosatrienoic acid + CoA + H+ | cytosol | - | Acot4 | -
MA-R00386No5: (No5) | 6.1728e-07 prot_Q32Q92 + pmet_MA-R00386 => 13,16,19-docosatrienoic acid + CoA + H+ | cytosol | - | Acot6 | -
MA-R00386No6: (No6) | 6.1728e-07 prot_Q91V12 + pmet_MA-R00386 => 13,16,19-docosatrienoic acid + CoA + H+ | cytosol | - | Acot7 | -
MA-R00386No7: (No7) | 6.1728e-07 prot_Q91X34 + pmet_MA-R00386 => 13,16,19-docosatrienoic acid + CoA + H+ | cytosol | - | Baat | -
arm_MA-R00390: (arm) | 10,13,16,19-docosatetraenoyl-CoA + H2O => pmet_MA-R00390 | cytosol | - | Acot1 or Acot2 or Acot3 or Acot4 or Acot6 or Acot7 or Baat | -
MA-R00390No1: (No1) | 6.1728e-07 prot_O55137 + pmet_MA-R00390 => 10,13,16,19-docosatetraenoic acid + CoA + H+ | cytosol | - | Acot1 | -
MA-R00390No2: (No2) | 6.1728e-07 prot_Q9QYR9 + pmet_MA-R00390 => 10,13,16,19-docosatetraenoic acid + CoA + H+ | cytosol | - | Acot2 | -
MA-R00390No3: (No3) | 6.1728e-07 prot_Q9QYR7 + pmet_MA-R00390 => 10,13,16,19-docosatetraenoic acid + CoA + H+ | cytosol | - | Acot3 | -
MA-R00390No4: (No4) | 6.1728e-07 prot_Q8BWN8 + pmet_MA-R00390 => 10,13,16,19-docosatetraenoic acid + CoA + H+ | cytosol | - | Acot4 | -
MA-R00390No5: (No5) | 6.1728e-07 prot_Q32Q92 + pmet_MA-R00390 => 10,13,16,19-docosatetraenoic acid + CoA + H+ | cytosol | - | Acot6 | -
MA-R00390No6: (No6) | 6.1728e-07 prot_Q91V12 + pmet_MA-R00390 => 10,13,16,19-docosatetraenoic acid + CoA + H+ | cytosol | - | Acot7 | -
MA-R00390No7: (No7) | 6.1728e-07 prot_Q91X34 + pmet_MA-R00390 => 10,13,16,19-docosatetraenoic acid + CoA + H+ | cytosol | - | Baat | -
arm_MA-R00394: (arm) | 12,15,18,21-tetracosatetraenoyl-CoA + H2O => pmet_MA-R00394 | cytosol | - | Acot1 or Acot2 or Acot3 or Acot4 or Acot6 or Acot7 or Baat | -
MA-R00394No1: (No1) | 6.1728e-07 prot_O55137 + pmet_MA-R00394 => 12,15,18,21-tetracosatetraenoic acid + CoA + H+ | cytosol | - | Acot1 | -
MA-R00394No2: (No2) | 6.1728e-07 prot_Q9QYR9 + pmet_MA-R00394 => 12,15,18,21-tetracosatetraenoic acid + CoA + H+ | cytosol | - | Acot2 | -
MA-R00394No3: (No3) | 6.1728e-07 prot_Q9QYR7 + pmet_MA-R00394 => 12,15,18,21-tetracosatetraenoic acid + CoA + H+ | cytosol | - | Acot3 | -
MA-R00394No4: (No4) | 6.1728e-07 prot_Q8BWN8 + pmet_MA-R00394 => 12,15,18,21-tetracosatetraenoic acid + CoA + H+ | cytosol | - | Acot4 | -
MA-R00394No5: (No5) | 6.1728e-07 prot_Q32Q92 + pmet_MA-R00394 => 12,15,18,21-tetracosatetraenoic acid + CoA + H+ | cytosol | - | Acot6 | -
MA-R00394No6: (No6) | 6.1728e-07 prot_Q91V12 + pmet_MA-R00394 => 12,15,18,21-tetracosatetraenoic acid + CoA + H+ | cytosol | - | Acot7 | -
MA-R00394No7: (No7) | 6.1728e-07 prot_Q91X34 + pmet_MA-R00394 => 12,15,18,21-tetracosatetraenoic acid + CoA + H+ | cytosol | - | Baat | -
arm_MA-R00398: (arm) | H2O + linoleoyl-CoA => pmet_MA-R00398 | cytosol | - | Acot1 or Acot2 or Acot3 or Acot4 or Acot6 or Acot7 or Baat | -
MA-R00398No1: (No1) | 0.00010288 prot_O55137 + pmet_MA-R00398 => CoA + H+ + linoleate | cytosol | - | Acot1 | -
MA-R00398No2: (No2) | 0.00010288 prot_Q9QYR9 + pmet_MA-R00398 => CoA + H+ + linoleate | cytosol | - | Acot2 | -
MA-R00398No3: (No3) | 0.00010288 prot_Q9QYR7 + pmet_MA-R00398 => CoA + H+ + linoleate | cytosol | - | Acot3 | -
MA-R00398No4: (No4) | 0.00010288 prot_Q8BWN8 + pmet_MA-R00398 => CoA + H+ + linoleate | cytosol | - | Acot4 | -
MA-R00398No5: (No5) | 0.00010288 prot_Q32Q92 + pmet_MA-R00398 => CoA + H+ + linoleate | cytosol | - | Acot6 | -
MA-R00398No6: (No6) | 0.00010288 prot_Q91V12 + pmet_MA-R00398 => CoA + H+ + linoleate | cytosol | - | Acot7 | -
MA-R00398No7: (No7) | 0.00010288 prot_Q91X34 + pmet_MA-R00398 => CoA + H+ + linoleate | cytosol | - | Baat | -
arm_MA-R00402: (arm) | gamma-linolenoyl-CoA + H2O => pmet_MA-R00402 | cytosol | - | Acot1 or Acot2 or Acot3 or Acot4 or Acot6 or Acot7 or Baat | -
MA-R00402No1: (No1) | 6.1728e-07 prot_O55137 + pmet_MA-R00402 => CoA + gamma-linolenate + H+ | cytosol | - | Acot1 | -
MA-R00402No2: (No2) | 6.1728e-07 prot_Q9QYR9 + pmet_MA-R00402 => CoA + gamma-linolenate + H+ | cytosol | - | Acot2 | -
MA-R00402No3: (No3) | 6.1728e-07 prot_Q9QYR7 + pmet_MA-R00402 => CoA + gamma-linolenate + H+ | cytosol | - | Acot3 | -
MA-R00402No4: (No4) | 6.1728e-07 prot_Q8BWN8 + pmet_MA-R00402 => CoA + gamma-linolenate + H+ | cytosol | - | Acot4 | -
MA-R00402No5: (No5) | 6.1728e-07 prot_Q32Q92 + pmet_MA-R00402 => CoA + gamma-linolenate + H+ | cytosol | - | Acot6 | -
MA-R00402No6: (No6) | 6.1728e-07 prot_Q91V12 + pmet_MA-R00402 => CoA + gamma-linolenate + H+ | cytosol | - | Acot7 | -
MA-R00402No7: (No7) | 6.1728e-07 prot_Q91X34 + pmet_MA-R00402 => CoA + gamma-linolenate + H+ | cytosol | - | Baat | -
arm_MA-R00406: (arm) | dihomo-gamma-linolenoyl-CoA + H2O => pmet_MA-R00406 | cytosol | - | Acot1 or Acot2 or Acot3 or Acot4 or Acot6 or Acot7 or Baat | -
MA-R00406No1: (No1) | 6.1728e-07 prot_O55137 + pmet_MA-R00406 => CoA + dihomo-gamma-linolenate + H+ | cytosol | - | Acot1 | -
MA-R00406No2: (No2) | 6.1728e-07 prot_Q9QYR9 + pmet_MA-R00406 => CoA + dihomo-gamma-linolenate + H+ | cytosol | - | Acot2 | -
MA-R00406No3: (No3) | 6.1728e-07 prot_Q9QYR7 + pmet_MA-R00406 => CoA + dihomo-gamma-linolenate + H+ | cytosol | - | Acot3 | -
MA-R00406No4: (No4) | 6.1728e-07 prot_Q8BWN8 + pmet_MA-R00406 => CoA + dihomo-gamma-linolenate + H+ | cytosol | - | Acot4 | -
MA-R00406No5: (No5) | 6.1728e-07 prot_Q32Q92 + pmet_MA-R00406 => CoA + dihomo-gamma-linolenate + H+ | cytosol | - | Acot6 | -
MA-R00406No6: (No6) | 6.1728e-07 prot_Q91V12 + pmet_MA-R00406 => CoA + dihomo-gamma-linolenate + H+ | cytosol | - | Acot7 | -
MA-R00406No7: (No7) | 6.1728e-07 prot_Q91X34 + pmet_MA-R00406 => CoA + dihomo-gamma-linolenate + H+ | cytosol | - | Baat | -
arm_MA-R00410: (arm) | arachidonyl-CoA + H2O => pmet_MA-R00410 | cytosol | - | Acot1 or Acot2 or Acot3 or Acot4 or Acot6 or Acot7 or Baat | -
MA-R00410No1: (No1) | 6.1728e-07 prot_O55137 + pmet_MA-R00410 => arachidonate + CoA + H+ | cytosol | - | Acot1 | -
MA-R00410No2: (No2) | 6.1728e-07 prot_Q9QYR9 + pmet_MA-R00410 => arachidonate + CoA + H+ | cytosol | - | Acot2 | -
MA-R00410No3: (No3) | 6.1728e-07 prot_Q9QYR7 + pmet_MA-R00410 => arachidonate + CoA + H+ | cytosol | - | Acot3 | -
MA-R00410No4: (No4) | 6.1728e-07 prot_Q8BWN8 + pmet_MA-R00410 => arachidonate + CoA + H+ | cytosol | - | Acot4 | -
MA-R00410No5: (No5) | 6.1728e-07 prot_Q32Q92 + pmet_MA-R00410 => arachidonate + CoA + H+ | cytosol | - | Acot6 | -
MA-R00410No6: (No6) | 6.1728e-07 prot_Q91V12 + pmet_MA-R00410 => arachidonate + CoA + H+ | cytosol | - | Acot7 | -
MA-R00410No7: (No7) | 6.1728e-07 prot_Q91X34 + pmet_MA-R00410 => arachidonate + CoA + H+ | cytosol | - | Baat | -
arm_MA-R00414: (arm) | (7Z,10Z,13Z,16Z)-docosatetraenoyl-CoA + H2O => pmet_MA-R00414 | cytosol | - | Acot1 or Acot2 or Acot3 or Acot4 or Acot6 or Acot7 or Baat | -
MA-R00414No1: (No1) | 6.1728e-07 prot_O55137 + pmet_MA-R00414 => adrenic acid + CoA + H+ | cytosol | - | Acot1 | -
MA-R00414No2: (No2) | 6.1728e-07 prot_Q9QYR9 + pmet_MA-R00414 => adrenic acid + CoA + H+ | cytosol | - | Acot2 | -
MA-R00414No3: (No3) | 6.1728e-07 prot_Q9QYR7 + pmet_MA-R00414 => adrenic acid + CoA + H+ | cytosol | - | Acot3 | -
MA-R00414No4: (No4) | 6.1728e-07 prot_Q8BWN8 + pmet_MA-R00414 => adrenic acid + CoA + H+ | cytosol | - | Acot4 | -
MA-R00414No5: (No5) | 6.1728e-07 prot_Q32Q92 + pmet_MA-R00414 => adrenic acid + CoA + H+ | cytosol | - | Acot6 | -
MA-R00414No6: (No6) | 6.1728e-07 prot_Q91V12 + pmet_MA-R00414 => adrenic acid + CoA + H+ | cytosol | - | Acot7 | -
MA-R00414No7: (No7) | 6.1728e-07 prot_Q91X34 + pmet_MA-R00414 => adrenic acid + CoA + H+ | cytosol | - | Baat | -
arm_MA-R00418: (arm) | (9Z,12Z,15Z,18Z)-tetracosatetraenoyl-CoA + H2O => pmet_MA-R00418 | cytosol | - | Acot1 or Acot2 or Acot3 or Acot4 or Acot6 or Acot7 or Baat | -
MA-R00418No1: (No1) | 6.1728e-07 prot_O55137 + pmet_MA-R00418 => (9Z,12Z,15Z,18Z)-TTA + CoA + H+ | cytosol | - | Acot1 | -
MA-R00418No2: (No2) | 6.1728e-07 prot_Q9QYR9 + pmet_MA-R00418 => (9Z,12Z,15Z,18Z)-TTA + CoA + H+ | cytosol | - | Acot2 | -
MA-R00418No3: (No3) | 6.1728e-07 prot_Q9QYR7 + pmet_MA-R00418 => (9Z,12Z,15Z,18Z)-TTA + CoA + H+ | cytosol | - | Acot3 | -
MA-R00418No4: (No4) | 6.1728e-07 prot_Q8BWN8 + pmet_MA-R00418 => (9Z,12Z,15Z,18Z)-TTA + CoA + H+ | cytosol | - | Acot4 | -
MA-R00418No5: (No5) | 6.1728e-07 prot_Q32Q92 + pmet_MA-R00418 => (9Z,12Z,15Z,18Z)-TTA + CoA + H+ | cytosol | - | Acot6 | -
MA-R00418No6: (No6) | 6.1728e-07 prot_Q91V12 + pmet_MA-R00418 => (9Z,12Z,15Z,18Z)-TTA + CoA + H+ | cytosol | - | Acot7 | -
MA-R00418No7: (No7) | 6.1728e-07 prot_Q91X34 + pmet_MA-R00418 => (9Z,12Z,15Z,18Z)-TTA + CoA + H+ | cytosol | - | Baat | -
arm_MA-R00422: (arm) | (6Z,9Z,12Z,15Z,18Z)-tetracosapentaenoyl-CoA + H2O => pmet_MA-R00422 | cytosol | - | Acot1 or Acot2 or Acot3 or Acot4 or Acot6 or Acot7 or Baat | -
MA-R00422No1: (No1) | 6.1728e-07 prot_O55137 + pmet_MA-R00422 => (6Z,9Z,12Z,15Z,18Z)-TPA + CoA + H+ | cytosol | - | Acot1 | -
MA-R00422No2: (No2) | 6.1728e-07 prot_Q9QYR9 + pmet_MA-R00422 => (6Z,9Z,12Z,15Z,18Z)-TPA + CoA + H+ | cytosol | - | Acot2 | -
MA-R00422No3: (No3) | 6.1728e-07 prot_Q9QYR7 + pmet_MA-R00422 => (6Z,9Z,12Z,15Z,18Z)-TPA + CoA + H+ | cytosol | - | Acot3 | -
MA-R00422No4: (No4) | 6.1728e-07 prot_Q8BWN8 + pmet_MA-R00422 => (6Z,9Z,12Z,15Z,18Z)-TPA + CoA + H+ | cytosol | - | Acot4 | -
MA-R00422No5: (No5) | 6.1728e-07 prot_Q32Q92 + pmet_MA-R00422 => (6Z,9Z,12Z,15Z,18Z)-TPA + CoA + H+ | cytosol | - | Acot6 | -
MA-R00422No6: (No6) | 6.1728e-07 prot_Q91V12 + pmet_MA-R00422 => (6Z,9Z,12Z,15Z,18Z)-TPA + CoA + H+ | cytosol | - | Acot7 | -
MA-R00422No7: (No7) | 6.1728e-07 prot_Q91X34 + pmet_MA-R00422 => (6Z,9Z,12Z,15Z,18Z)-TPA + CoA + H+ | cytosol | - | Baat | -
arm_MA-R00426: (arm) | (4Z,7Z,10Z,13Z,16Z)-docosapentaenoyl-CoA + H2O => pmet_MA-R00426 | cytosol | - | Acot1 or Acot2 or Acot3 or Acot4 or Acot6 or Acot7 or Baat | -
MA-R00426No1: (No1) | 6.1728e-07 prot_O55137 + pmet_MA-R00426 => (4Z,7Z,10Z,13Z,16Z)-DPA + CoA + H+ | cytosol | - | Acot1 | -
MA-R00426No2: (No2) | 6.1728e-07 prot_Q9QYR9 + pmet_MA-R00426 => (4Z,7Z,10Z,13Z,16Z)-DPA + CoA + H+ | cytosol | - | Acot2 | -
MA-R00426No3: (No3) | 6.1728e-07 prot_Q9QYR7 + pmet_MA-R00426 => (4Z,7Z,10Z,13Z,16Z)-DPA + CoA + H+ | cytosol | - | Acot3 | -
MA-R00426No4: (No4) | 6.1728e-07 prot_Q8BWN8 + pmet_MA-R00426 => (4Z,7Z,10Z,13Z,16Z)-DPA + CoA + H+ | cytosol | - | Acot4 | -
MA-R00426No5: (No5) | 6.1728e-07 prot_Q32Q92 + pmet_MA-R00426 => (4Z,7Z,10Z,13Z,16Z)-DPA + CoA + H+ | cytosol | - | Acot6 | -
MA-R00426No6: (No6) | 6.1728e-07 prot_Q91V12 + pmet_MA-R00426 => (4Z,7Z,10Z,13Z,16Z)-DPA + CoA + H+ | cytosol | - | Acot7 | -
MA-R00426No7: (No7) | 6.1728e-07 prot_Q91X34 + pmet_MA-R00426 => (4Z,7Z,10Z,13Z,16Z)-DPA + CoA + H+ | cytosol | - | Baat | -
arm_MA-R00430: (arm) | (11Z,14Z)-eicosadienoyl-CoA + H2O => pmet_MA-R00430 | cytosol | - | Acot1 or Acot2 or Acot3 or Acot4 or Acot6 or Acot7 or Baat | -
MA-R00430No1: (No1) | 6.1728e-07 prot_O55137 + pmet_MA-R00430 => (11Z,14Z)-eicosadienoic acid + CoA + H+ | cytosol | - | Acot1 | -
MA-R00430No2: (No2) | 6.1728e-07 prot_Q9QYR9 + pmet_MA-R00430 => (11Z,14Z)-eicosadienoic acid + CoA + H+ | cytosol | - | Acot2 | -
MA-R00430No3: (No3) | 6.1728e-07 prot_Q9QYR7 + pmet_MA-R00430 => (11Z,14Z)-eicosadienoic acid + CoA + H+ | cytosol | - | Acot3 | -
MA-R00430No4: (No4) | 6.1728e-07 prot_Q8BWN8 + pmet_MA-R00430 => (11Z,14Z)-eicosadienoic acid + CoA + H+ | cytosol | - | Acot4 | -
MA-R00430No5: (No5) | 6.1728e-07 prot_Q32Q92 + pmet_MA-R00430 => (11Z,14Z)-eicosadienoic acid + CoA + H+ | cytosol | - | Acot6 | -
MA-R00430No6: (No6) | 6.1728e-07 prot_Q91V12 + pmet_MA-R00430 => (11Z,14Z)-eicosadienoic acid + CoA + H+ | cytosol | - | Acot7 | -
MA-R00430No7: (No7) | 6.1728e-07 prot_Q91X34 + pmet_MA-R00430 => (11Z,14Z)-eicosadienoic acid + CoA + H+ | cytosol | - | Baat | -
arm_MA-R00434: (arm) | (13Z,16Z)-docosadienoyl-CoA + H2O => pmet_MA-R00434 | cytosol | - | Acot1 or Acot2 or Acot3 or Acot4 or Acot6 or Acot7 or Baat | -
MA-R00434No1: (No1) | 6.1728e-07 prot_O55137 + pmet_MA-R00434 => (13Z,16Z)-docosadienoic acid + CoA + H+ | cytosol | - | Acot1 | -
MA-R00434No2: (No2) | 6.1728e-07 prot_Q9QYR9 + pmet_MA-R00434 => (13Z,16Z)-docosadienoic acid + CoA + H+ | cytosol | - | Acot2 | -
MA-R00434No3: (No3) | 6.1728e-07 prot_Q9QYR7 + pmet_MA-R00434 => (13Z,16Z)-docosadienoic acid + CoA + H+ | cytosol | - | Acot3 | -
MA-R00434No4: (No4) | 6.1728e-07 prot_Q8BWN8 + pmet_MA-R00434 => (13Z,16Z)-docosadienoic acid + CoA + H+ | cytosol | - | Acot4 | -
MA-R00434No5: (No5) | 6.1728e-07 prot_Q32Q92 + pmet_MA-R00434 => (13Z,16Z)-docosadienoic acid + CoA + H+ | cytosol | - | Acot6 | -
MA-R00434No6: (No6) | 6.1728e-07 prot_Q91V12 + pmet_MA-R00434 => (13Z,16Z)-docosadienoic acid + CoA + H+ | cytosol | - | Acot7 | -
MA-R00434No7: (No7) | 6.1728e-07 prot_Q91X34 + pmet_MA-R00434 => (13Z,16Z)-docosadienoic acid + CoA + H+ | cytosol | - | Baat | -
arm_MA-R00438: (arm) | 10,13,16-docosatrienoyl-CoA + H2O => pmet_MA-R00438 | cytosol | - | Acot1 or Acot2 or Acot3 or Acot4 or Acot6 or Acot7 or Baat | -
MA-R00438No1: (No1) | 6.1728e-07 prot_O55137 + pmet_MA-R00438 => 10,13,16-docosatriynoic acid + CoA + H+ | cytosol | - | Acot1 | -
MA-R00438No2: (No2) | 6.1728e-07 prot_Q9QYR9 + pmet_MA-R00438 => 10,13,16-docosatriynoic acid + CoA + H+ | cytosol | - | Acot2 | -
MA-R00438No3: (No3) | 6.1728e-07 prot_Q9QYR7 + pmet_MA-R00438 => 10,13,16-docosatriynoic acid + CoA + H+ | cytosol | - | Acot3 | -
MA-R00438No4: (No4) | 6.1728e-07 prot_Q8BWN8 + pmet_MA-R00438 => 10,13,16-docosatriynoic acid + CoA + H+ | cytosol | - | Acot4 | -
MA-R00438No5: (No5) | 6.1728e-07 prot_Q32Q92 + pmet_MA-R00438 => 10,13,16-docosatriynoic acid + CoA + H+ | cytosol | - | Acot6 | -
MA-R00438No6: (No6) | 6.1728e-07 prot_Q91V12 + pmet_MA-R00438 => 10,13,16-docosatriynoic acid + CoA + H+ | cytosol | - | Acot7 | -
MA-R00438No7: (No7) | 6.1728e-07 prot_Q91X34 + pmet_MA-R00438 => 10,13,16-docosatriynoic acid + CoA + H+ | cytosol | - | Baat | -
arm_MA-R03009: (arm) | H2O + propanoyl-CoA => pmet_MA-R03009 | peroxisome | - | Acot1 or Acot2 or Acot3 or Acot4 or Acot6 or Acot7 or Baat | -
MA-R03009No1: (No1) | 6.1728e-07 prot_O55137 [cytosol] + pmet_MA-R03009 [peroxisome] => CoA [peroxisome] + H+ [peroxisome] + propanoate [peroxisome] | several | - | Acot1 | -
MA-R03009No2: (No2) | 6.1728e-07 prot_Q9QYR9 [cytosol] + pmet_MA-R03009 [peroxisome] => CoA [peroxisome] + H+ [peroxisome] + propanoate [peroxisome] | several | - | Acot2 | -
MA-R03009No3: (No3) | 6.1728e-07 prot_Q9QYR7 [cytosol] + pmet_MA-R03009 [peroxisome] => CoA [peroxisome] + H+ [peroxisome] + propanoate [peroxisome] | several | - | Acot3 | -
MA-R03009No4: (No4) | 6.1728e-07 prot_Q8BWN8 [cytosol] + pmet_MA-R03009 [peroxisome] => CoA [peroxisome] + H+ [peroxisome] + propanoate [peroxisome] | several | - | Acot4 | -
MA-R03009No5: (No5) | 6.1728e-07 prot_Q32Q92 [cytosol] + pmet_MA-R03009 [peroxisome] => CoA [peroxisome] + H+ [peroxisome] + propanoate [peroxisome] | several | - | Acot6 | -
MA-R03009No6: (No6) | 6.1728e-07 prot_Q91V12 [cytosol] + pmet_MA-R03009 [peroxisome] => CoA [peroxisome] + H+ [peroxisome] + propanoate [peroxisome] | several | - | Acot7 | -
MA-R03009No7: (No7) | 6.1728e-07 prot_Q91X34 [cytosol] + pmet_MA-R03009 [peroxisome] => CoA [peroxisome] + H+ [peroxisome] + propanoate [peroxisome] | several | - | Baat | -
MA-R03475No1: (No1) | acetyl-CoA [peroxisome] + H2O [peroxisome] + 1.1574e-05 prot_P58137 [cytosol] => acetate [peroxisome] + CoA [peroxisome] + H+ [peroxisome] | several | - | Acot8 | -